D-Glutamine and D-glutamate metabolism in Catenibacterium mitsuokai DSM 15897
Subsystem of . (ModelSEED/MicrobiomeNotebooks), a genome-scale metabolic model of Catenibacterium mitsuokai DSM 15897. It holds 3 reactions and 3 genes.
The model file names no subsystems; reactions are grouped by the subsystem or pathway that their identifiers have in BiGG, VMH, KEGG or MetaCyc, so a group may be only a fragment of its pathway.

reaction | equation | compartment | EC | gene rule | PMID
UDP-N-acetylmuramate:L-alanine ligase (ADP-forming) | ATP + L-Alanine + UDP-MurNAc => ADP + Phosphate + H+ + UDP-N-acetylmuramoyl-L-alanine | cytosol | 6.3.2.8 | AMPCAI_07615 or AMPCAI_07615 | -
UDP-N-acetylmuramoyl-L-alanine:D-glutamate ligase(ADP-forming) | ATP + D-Glutamate + UDP-N-acetylmuramoyl-L-alanine => ADP + Phosphate + H+ + UDP-N-acetylmuramoyl-L-alanyl-D-glutamate | cytosol | 6.3.2.9 | AMPCAI_04755 | -
glutamate racemase | L-Glutamate <=> D-Glutamate | cytosol | 5.1.1.3 | AMPCAI_06070 | -

Genes: AMPCAI_07615, AMPCAI_04755, AMPCAI_06070